GCA_051201525.1 (dienerlab/2026_strain_course): pyruvate fermentation to butanol II (engineered)
Organism: an organism or community that the file does not name
43 reactions and 5 genes.

reaction | equation | compartment | EC | gene rule | PMID
rxn00598_c0: Succinyl-CoA:acetyl-CoA C-acyltransferase | CoA + 3-Oxoadipyl-CoA -> Acetyl-CoA + Succinyl-CoA | cytosol | 2.3.1.16, 2.3.1.9 | CP170812_1_1181 | -
rxn00178_c0: Acetyl-CoA:acetyl-CoA C-acetyltransferase | 2 Acetyl-CoA <-> CoA + Acetoacetyl-CoA | cytosol | 2.3.1.16, 2.3.1.9 | CP170812_1_1181 | -
rxn01451_c0: (S)-3-Hydroxybutanoyl-CoA:NAD+ oxidoreductase | NAD + (S)-3-Hydroxybutyryl-CoA <-> H+ + NADH + Acetoacetyl-CoA | cytosol | 1.1.1.35 | CP170812_1_1183 | -
rxn00676_c0: acetyl-CoA:propanoyl-CoA 2-C-acetyltransferase | Acetyl-CoA + Propionyl-CoA <-> CoA + 2-Methylacetoacetyl-CoA | cytosol | 2.3.1.16, 2.3.1.9 | CP170812_1_1181 | -
rxn00874_c0: butanoyl-CoA:acetyl-CoA C-butanoyltransferase | Acetyl-CoA + Butyryl-CoA <-> CoA + 3-Oxohexanoyl-CoA | cytosol | 2.3.1.16, 2.3.1.9 | CP170812_1_1181 | -
rxn03249_c0: (S)-Hydroxyhexanoyl-CoA:NAD+ oxidoreductase | NAD + (S)-Hydroxyhexanoyl-CoA <-> H+ + NADH + 3-Oxohexanoyl-CoA | cytosol | 1.1.1.35 | CP170812_1_1183 | -
rxn02680_c0: Octanoyl-CoA:acetyl-CoA C-acyltransferase | Acetyl-CoA + Octanoyl-CoA <-> CoA + 3-Oxodecanoyl-CoA | cytosol | 2.3.1.16, 2.3.1.9 | CP170812_1_1181 | -
rxn03244_c0: (S)-Hydroxydecanoyl-CoA:NAD+ oxidoreductase | NAD + (S)-Hydroxydecanoyl-CoA <-> H+ + NADH + 3-Oxodecanoyl-CoA | cytosol | 1.1.1.35 | CP170812_1_1183 | -
rxn02804_c0: myristoyl-CoA:acetylCoA C-myristoyltransferase | Acetyl-CoA + Myristoyl-CoA <-> CoA + 3-Oxopalmitoyl-CoA | cytosol | 2.3.1.16, 2.3.1.9 | CP170812_1_1181 | -
rxn03239_c0: (S)-3-Hydroxyhexadecanoyl-CoA:NAD+ oxidoreductase | NAD + (S)-3-Hydroxyhexadecanoyl-CoA <-> H+ + NADH + 3-Oxopalmitoyl-CoA | cytosol | 1.1.1.35 | CP170812_1_1183 | -
rxn03243_c0: Decanoyl-CoA:acetyl-CoA C-acyltransferase | Acetyl-CoA + Decanoyl-CoA <-> CoA + 3-Oxododecanoyl-CoA | cytosol | 2.3.1.16, 2.3.1.9 | CP170812_1_1181 | -
rxn03242_c0: (S)-3-Hydroxydodecanoyl-CoA:NAD+ oxidoreductase | NAD + (S)-3-Hydroxydodecanoyl-CoA <-> H+ + NADH + 3-Oxododecanoyl-CoA | cytosol | 1.1.1.35 | CP170812_1_1183 | -
rxn03248_c0: Hexanoyl-CoA:acetyl-CoA C-acyltransferase | Acetyl-CoA + Hexanoyl-CoA <-> CoA + 3-Oxooctanoyl-CoA | cytosol | 2.3.1.16, 2.3.1.9 | CP170812_1_1181 | -
rxn03246_c0: (S)-Hydroxyoctanoyl-CoA:NAD+ oxidoreductase | NAD + (S)-Hydroxyoctanoyl-CoA <-> H+ + NADH + 3-Oxooctanoyl-CoA | cytosol | 1.1.1.35 | CP170812_1_1183 | -
rxn03796_c0: rxn03796 | CoA + Benzoyl acetyl-CoA <-> H+ + Acetyl-CoA + Benzoyl-CoA | cytosol | 2.3.1.16, 2.3.1.9 | CP170812_1_1181 | -
rxn05831_c0: Acyl-CoA:acetyl-CoA C-acyltransferase | Acetyl-CoA + Acyl-CoA <-> CoA + 3-Oxoacyl-CoA | cytosol | 2.3.1.16, 2.3.1.9 | CP170812_1_1181 | -
rxn06037_c0: (3S)-3-Hydroxyacyl-CoA:NAD+ oxidoreductase | NAD + (S)-3-Hydroxyacyl-CoA <-> H+ + NADH + 3-Oxoacyl-CoA | cytosol | 1.1.1.35 | CP170812_1_1183 | -
rxn06510_c0: Lauroyl-CoA:acetyl-CoA C-acyltransferase | Acetyl-CoA + Lauroyl-CoA <-> CoA + 3-Oxotetradecanoyl-CoA | cytosol | 2.3.1.16, 2.3.1.9 | CP170812_1_1181 | -
rxn06777_c0: (S)-3-Hydroxytetradecanoyl-CoA:NAD+ oxidoreductase | H+ + NADH + 3-Oxotetradecanoyl-CoA -> NAD + (S)-3-Hydroxytetradecanoyl-CoA | cytosol | 1.1.1.35 | CP170812_1_1183 | -
rxn07681_c0: rxn07681 | Acetyl-CoA + OPC6-CoA <-> CoA + 3-Oxo-OPC8-CoA | cytosol | 2.3.1.16, 2.3.1.9 | CP170812_1_1181 | -
rxn07680_c0: rxn07680 | NAD + 3-Hydroxy-OPC8-CoA <-> H+ + NADH + 3-Oxo-OPC8-CoA | cytosol | 1.1.1.35 | CP170812_1_1183 | -
rxn07685_c0: rxn07685 | Acetyl-CoA + OPC4-CoA <-> CoA + 3-Oxo-OPC6-CoA | cytosol | 2.3.1.16, 2.3.1.9 | CP170812_1_1181 | -
rxn07684_c0: rxn07684 | NAD + 3-Hydroxy-OPC6-CoA <-> H+ + NADH + 3-Oxo-OPC6-CoA | cytosol | 1.1.1.35 | CP170812_1_1183 | -
rxn07689_c0: rxn07689 | Acetyl-CoA + (+)-7-Isojasmonic acid CoA <-> CoA + 3-Oxo-OPC4-CoA | cytosol | 2.3.1.16, 2.3.1.9 | CP170812_1_1181 | -
rxn07688_c0: rxn07688 | NAD + 3-Hydroxy-OPC4-CoA <-> H+ + NADH + 3-Oxo-OPC4-CoA | cytosol | 1.1.1.35 | CP170812_1_1183 | -
rxn07727_c0: rxn07727 | Acetyl-CoA + (4Z,7Z,10Z,13Z,16Z,19Z)-Docosahexaenoyl-CoA <-> CoA + (6Z,9Z,12Z,15Z,18Z,21Z)-3-Oxotetracosahexa-6,9,12,15,18,21-enoyl-CoA | cytosol | 2.3.1.16, 2.3.1.9 | CP170812_1_1181 | -
rxn07743_c0: rxn07743 | Acetyl-CoA + (4Z,7Z,10Z,13Z,16Z)-Docosapentaenoyl-CoA <-> CoA + (6Z,9Z,12Z,15Z,18Z)-3-Oxotetracosapenta-6,9,12,15,18-enoyl-CoA | cytosol | 2.3.1.16, 2.3.1.9 | CP170812_1_1181 | -
rxn07880_c0: 7-methyl-3-oxo-6-octenoyl-CoA:acetyl-CoA C-acyltransferase | CoA + 7-Methyl-3-oxo-6-octenoyl-CoA <-> Acetyl-CoA + 5-Methylhex-4-enoyl-CoA | cytosol | 2.3.1.16, 2.3.1.9 | CP170812_1_1181 | -
rxn07884_c0: 3-methylcrotonyl-CoA:acetyl-CoA C-acyltransferase | CoA + 5-Methyl-3-oxo-4-hexenoyl-CoA <-> H+ + Acetyl-CoA + Dimethylacryloyl-CoA | cytosol | 2.3.1.16, 2.3.1.9 | CP170812_1_1181 | -
rxn02167_c0: (S)-3-Hydroxybutanoyl-CoA hydro-lyase | (S)-3-Hydroxybutyryl-CoA <-> H2O + Crotonyl-CoA | cytosol | 4.2.1.150 | CP170812_1_1182 | -
rxn02168_c0: (3R)-3-Hydroxybutanoyl-CoA hydro-lyase | (R)-3-Hydroxybutanoyl-CoA <-> H2O + Crotonyl-CoA | cytosol | 4.2.1.150 | CP170812_1_1182 | -
rxn03874_c0: rxn03874 | H2O + H+ + Crotonyl-CoA <-> 3-Hydroxybutanoyl-CoA | cytosol | 4.2.1.150 | CP170812_1_1182 | -
rxn02527_c0: rxn02527 | H+ + NADH + Butanal <-> NAD + n-Butanol | cytosol | 1.1.1.- | CP170812_1_2048 or CP170812_1_2217 | -
rxn03287_c0: 3alpha,7alpha,24-trihydroxy-5beta-cholestanoyl-CoA:NAD+ oxidoreductase | NAD + 3alpha,7alpha,24-Trihydroxy-5beta-cholestanoyl-CoA <-> H+ + NADH + 3alpha,7alpha-Dihydroxy-5beta-24-oxocholestanoyl-CoA | cytosol | 1.1.1.35 | CP170812_1_1183 | -
rxn03288_c0: acetyl-CoA C-acyltransferase, putative / 3-ketoacyl-CoA thiolase, putative | CoA + 3alpha,7alpha-Dihydroxy-5beta-24-oxocholestanoyl-CoA -> Propionyl-CoA + Chenodeoxyglycocholoyl-CoA | cytosol | 2.3.1.16, 2.3.1.9 | CP170812_1_1181 | -
rxn03289_c0: 3alpha,7alpha,12alpha,24-tetrahydroxy-5beta-cholestanoyl-CoA:NAD+ oxidoreductase | NAD + 3alpha,7alpha,12alpha,24-Tetrahydroxy-5beta-cholestanoyl-CoA <-> H+ + NADH + 3alpha,7alpha,12alpha-Trihydroxy-5beta-24-oxocholestanoyl-CoA | cytosol | 1.1.1.35 | CP170812_1_1183 | -
rxn15495_c0: 3alpha,7alpha,12alpha,24-tetrahydroxy-5beta-cholestanoyl-CoA:NAD+ oxidoreductase | NAD + (24R,25R)-3alpha,7alpha,12alpha,24-Tetrahydroxy-5beta-cholestan-26- oyl-CoA <-> H+ + NADH + 3alpha,7alpha,12alpha-Trihydroxy-5beta-24-oxocholestanoyl-CoA | cytosol | 1.1.1.35 | CP170812_1_1183 | -
rxn03860_c0: (3S)-3-Hydroxyacyl-CoA:NAD+ oxidoreductase | NAD + (Hydroxymethylphenyl)succinyl-CoA <-> H+ + NADH + Benzoylsuccinyl-CoA | cytosol | 1.1.1.35 | CP170812_1_1183 | -
rxn04750_c0: (S)-3-hydroxyacyl-CoA:NAD+ oxidoreductase | H+ + NADH + 3-Oxoadipyl-CoA -> NAD + (3S)-3-Hydroxyadipyl-CoA | cytosol | 1.1.1.35 | CP170812_1_1183 | -
rxn07883_c0: 3-hydroxy-5-methylhex-4-enoyl-CoA:NAD+ oxidoreductase | NAD + 3-Hydroxy-5-methylhex-4-enoyl-CoA <-> H+ + NADH + 5-Methyl-3-oxo-4-hexenoyl-CoA | cytosol | 1.1.1.35 | CP170812_1_1183 | -
rxn08700_c0: 3-hydroxyacyl-CoA dehydrogenase (3-oxooctadecanoyl-CoA) | NAD + (S)-3-Hydroxyoctadecanoyl-CoA -> H+ + NADH + 3-Oxostearoyl-CoA | cytosol | 1.1.1.35 | CP170812_1_1183 | -
rxn08767_c0: 3-ketoacyl-CoA thiolase | CoA + 3-Oxostearoyl-CoA -> H+ + Acetyl-CoA + Palmitoyl-CoA | cytosol | 2.3.1.16, 2.3.1.9 | CP170812_1_1181 | -
rxn15510_c0: 3-Hydroxy-2-methylpropanoate:NAD+ oxidoreductase | NAD + (2R)-3-hydroxy-2-methylpropanoate <-> H+ + NADH + (2S)-2-methyl-3-oxopropanoate | cytosol | 1.1.1.35 | CP170812_1_1183 | -

Genes: CP170812_1_1181, CP170812_1_1183, CP170812_1_1182, CP170812_1_2048, CP170812_1_2217